AGORA2 Prevotella micans DSM 21469 JCM 16134: Fructose and mannose metabolism
Organism: Prevotella micans DSM 21469 JCM 16134
6 reactions and 5 genes.
Reactions are grouped by the subsystem they have in other AGORA2 strains.

reaction | equation | compartment | EC | gene rule | PMID
Hexokinase (D-Mannose:ATP) | ATP + D-Mannose -> ADP + H+ + D-Mannose 6-phosphate | cytoplasm | 2.7.1.1, 2.7.1.7 | - | -
Mannose-6-Phosphate Isomerase | D-Mannose 6-phosphate <-> D-Fructose 6-phosphate | cytoplasm | 5.3.1.8 | JCM16134_RS09210 | -
Hexokinase (D-Fructose:ATP) | ATP + D-Fructose -> ADP + D-Fructose 6-phosphate + H+ | cytoplasm | 2.7.1.1, 2.7.1.4 | - | -
Mannose-1-Phosphate Guanylyltransferase (GDP) | GDP + H+ + D-Mannose 1-phosphate -> GDP-alpha-D-mannose(2-) + phosphate | cytoplasm | 2.7.7.22 | JCM16134_RS02045 or JCM16134_RS02995 | -
GDP-D-Mannose Dehydratase | GDP-alpha-D-mannose(2-) -> GDP-4-dehydro-6-deoxy-alpha-D-mannose(2-) + H2O | cytoplasm | 4.2.1.47 | JCM16134_RS02040 | -
Alpha-galactosidase (EC 3.2.1.22) | H2O + mannotriose (beta-1,4) <-> D-Galactose + Melibiose | cytoplasm | 3.2.1.22 | JCM16134_RS07450 | -

Genes: JCM16134_RS02040, JCM16134_RS02045, JCM16134_RS02995, JCM16134_RS09210, JCM16134_RS07450